A KEGG organism pathway
Organism: Vibrio cholerae O1 El Tor FJ147 (Prokaryotes > Bacteria > other Gammaproteobacteria > Vibrio)
Derived from the reference map by orthology, which does not show that the pathway is active here.

[Genes]
* secY (IR04_17965): preprotein translocase subunit SecY [K03076]
* IR04_06530: preprotein translocase subunit SecE [K03073]
* IR04_08145: preprotein translocase subunit SecG [K03075]
* secD (IR04_02975): preprotein translocase subunit SecD [K03072]
* secD (IR04_09110): preprotein translocase subunit SecD [K03072]
* IR04_09115: preprotein translocase subunit SecF [K03074]
* IR04_02970: preprotein translocase subunit SecF [K03074]
* yajC (IR04_09105): preprotein translocase subunit YajC [K03210]
* IR04_04945: membrane protein insertase [K03217]
* secA (IR04_17060): preprotein translocase subunit SecA [K03070; EC 7.4.2.8]
* IR04_18325: preprotein translocase subunit SecB [K03071]
* IR04_07780: signal recognition particle [K03106; EC 3.6.5.4]
* IR04_05630: cell division protein FtsY [K03110]
* tatA (IR04_05365): preprotein translocase subunit SecA [K03116]
* IR04_02220: preprotein translocase subunit TatA [K03116]
* IR04_05370: preprotein translocase subunit TatB [K03117]
* IR04_05375: twin-arginine protein translocation system subunit TatC [K03118]
* IR04_17400: signal peptidase [K03100; EC 3.4.21.89]
* IR04_08835: peptidase A8 [K03101; EC 3.4.23.36]

This pathway is Protein export - Vibrio cholerae O1 El Tor FJ147.
KEGG pathway vcf03060
Class: Genetic Information Processing > Folding, sorting and degradation
